One subsystem of GCA_003086375-draft (mjrimon/Sulfolobus-panGEM), a genome-scale metabolic model of an organism or community that the file does not name: 11 reactions and 3 genes.

1. (S)-3-Hydroxydodecanoyl-CoA hydro-lyase, EC 4.2.1.17
   (S)-3-Hydroxydodecanoyl-CoA <=> H2O + (2E)-Dodecenoyl-CoA  (cytosol)
   Genes: PVU70008.1

2. (S)-3-Hydroxyhexadecanoyl-CoA hydro-lyase, EC 4.2.1.17
   (S)-3-Hydroxyhexadecanoyl-CoA <=> H2O + (2E)-Hexadecenoyl-CoA  (cytosol)
   Genes: PVU70008.1

3. (S)-3-Hydroxytetradecanoyl-CoA hydro-lyase, EC 4.2.1.17
   (S)-3-Hydroxytetradecanoyl-CoA <=> H2O + (2E)-Tetradecenoyl-CoA  (cytosol)
   Genes: PVU70008.1

4. (S)-Hydroxydecanoyl-CoA hydro-lyase, EC 4.2.1.17
   (S)-Hydroxydecanoyl-CoA <=> H2O + (2E)-Decenoyl-CoA  (cytosol)
   Genes: PVU70008.1

5. (S)-Hydroxyoctanoyl-CoA hydro-lyase, EC 4.2.1.17
   (S)-Hydroxyoctanoyl-CoA <=> H2O + (2E)-Octenoyl-CoA  (cytosol)
   Genes: PVU70008.1

6. (S)-Hydroxyhexanoyl-CoA hydro-lyase, EC 4.2.1.17
   (S)-Hydroxyhexanoyl-CoA <=> H2O + (2E)-Hexenoyl-CoA  (cytosol)
   Genes: PVU70008.1

7. (3S)-3-Hydroxyacyl-CoA hydro-lyase, EC 4.2.1.17
   (S)-3-Hydroxyacyl-CoA <=> H2O + trans-2-Enoyl-CoA  (cytosol)
   Genes: PVU70008.1

8. rxn07679, EC 4.2.1.17
   3-Hydroxy-OPC8-CoA <=> H2O + trans-2-Enoyl-OPC8-CoA  (cytosol)
   Genes: PVU70008.1

9. rxn07683, EC 4.2.1.17
   3-Hydroxy-OPC6-CoA <=> H2O + trans-2-Enoyl-OPC6-CoA  (cytosol)
   Genes: PVU70008.1

10. rxn07687, EC 4.2.1.17
   3-Hydroxy-OPC4-CoA <=> H2O + trans-2-Enoyl-OPC4-CoA  (cytosol)
   Genes: PVU70008.1

11. 3-Hydroxy-2-methylpropanoate:NAD+ oxidoreductase, EC 1.1.1.31
   NAD + (2R)-3-hydroxy-2-methylpropanoate <=> H+ + NADH + (2S)-2-methyl-3-oxopropanoate  (cytosol)
   Genes: PVU69174.1 or PVU70017.1

Subsystem: pyruvate fermentation to hexanol (engineered)